iYALi4_balanced (jdtibochab/sensitivityAnalysis): Transport, ER membrane to lipid particle
Organism: Yarrowia lipolytica CLIB122
24 reactions.

1. laurate transport, ER membrane-lipid particle (3681)
   Dodecanoate (n-C12:0) [rm] ⇌ Dodecanoate (n-C12:0) [lp]

2. myristate transport, ER membrane-lipid particle (3682)
   Tetradecanoate (n-C14:0) [rm] ⇌ Tetradecanoate (n-C14:0) [lp]

3. lignoceric acid transport, ER membrane-lipid particle (3683)
   Lgnc c [rm] ⇌ Lgnc c [lp]

4. cerotic acid transport, ER membrane-lipid particle (3684)
   cerotic acid [rm] ⇌ cerotic acid [lp]

5. episterol transport, ER membrane-lipid particle (3717)
   Episterol [rm] ⇌ Episterol [lp]

6. fecosterol transport, ER membrane-lipid particle (3718)
   Fecosterol [rm] ⇌ Fecosterol [lp]

7. lanosterol transport, ER membrane-lipid particle (3719)
   Lanosterol [rm] ⇌ Lanosterol [lp]

8. zymosterol transport, ER membrane-lipid particle (3720)
   Zymosterol [rm] ⇌ Zymosterol [lp]

9. ergosteryl palmitoleate transport, ER membrane-lipid particle (3721)
   ergosteryl palmitoleate [rm] ⇌ ergosteryl palmitoleate [lp]

10. ergosteryl oleate transport, ER membrane-lipid particle (3722)
   ergosteryl oleate [rm] ⇌ ergosteryl oleate [lp]

11. episteryl palmitoleate transport, ER membrane-lipid particle (3723)
   episteryl palmitoleate [rm] ⇌ episteryl palmitoleate [lp]

12. episteryl oleate transport, ER membrane-lipid particle (3724)
   episteryl oleate [rm] ⇌ episteryl oleate [lp]

13. fecosteryl palmitoleate transport, ER membrane-lipid particle (3725)
   fecosteryl palmitoleate [rm] ⇌ fecosteryl palmitoleate [lp]

14. fecosteryl oleate transport, ER membrane-lipid particle (3726)
   fecosteryl oleate [rm] ⇌ fecosteryl oleate [lp]

15. lanosteryl palmitoleate transport, ER membrane-lipid particle (3727)
   lanosteryl palmitoleate [rm] ⇌ lanosteryl palmitoleate [lp]

16. lanosteryl oleate transport, ER membrane-lipid particle (3728)
   lanosteryl oleate [rm] ⇌ lanosteryl oleate [lp]

17. zymosteryl palmitoleate transport, ER membrane-lipid particle (3729)
   zymosteryl palmitoleate [rm] ⇌ zymosteryl palmitoleate [lp]

18. zymosteryl oleate transport, ER membrane-lipid particle (3730)
   zymosteryl oleate [rm] ⇌ zymosteryl oleate [lp]

19. TAG transport, ER membrane-lipid particle (3685g)
   Triglyceride [rm] ⇌ Triglyceride [lp]

20. phosphatidylcholine transport, ER membrane-lipid particle (3731g)
   Phosphatidylcholine [rm] ⇌ Phosphatidylcholine [lp]

21. phosphatidylethanolamine transport, ER membrane-lipid particle (3739g)
   Phosphatidylethanolamine [rm] ⇌ Phosphatidylethanolamine [lp]

22. 1-acylglycerophosphocholine transport, ER membrane-lipid particle (3747g)
   1 Acyl sn glycerol 3 phosphocholine yeast specific C2420H4922N100O700P100 [rm] ⇌ 1 Acyl sn glycerol 3 phosphocholine yeast specific C2420H4922N100O700P100 [lp]

23. 1-acylglycerophosphoethanolamine transport, ER membrane-lipid particle (3751g)
   Acyl-glycerophosphoethanolamine [rm] ⇌ Acyl-glycerophosphoethanolamine [lp]

24. phosphatidate transport, lipid particle-ER membrane (3755g)
   Phosphatidate [lp] ⇌ Phosphatidate [rm]